A KEGG organism pathway
Organism: Lodderomyces beijingensis (Eukaryotes > Fungi > Ascomycetes > Pichiomycetes)
The steps and any description are KEGG's general ones. This genome's genes are matched to them by orthology.

[Reaction sequence 1]
(1) beta-D-Glucose 6-phosphate => D-Glucono-1,5-lactone 6-phosphate. beta-D-Glucose 6-phosphate + NADP+ <=> D-Glucono-1,5-lactone 6-phosphate + NADPH + H+ (R02736, EC 1.1.1.363, 1.1.1.49). Catalysed by glucose-6-phosphate 1-dehydrogenase: ZWF1 (92205777). Alternatively: beta-D-Glucose 6-phosphate + NAD+ <=> D-Glucono-1,5-lactone 6-phosphate + NADH + H+ (R10907, EC 1.1.1.363). Catalysed by glucose-6-phosphate 1-dehydrogenase: ZWF1.
(2) D-Glucono-1,5-lactone 6-phosphate => 6-Phospho-D-gluconate. D-Glucono-1,5-lactone 6-phosphate + H2O <=> 6-Phospho-D-gluconate (R02035, EC 3.1.1.31). Catalysed by 6-phosphogluconolactonase: SOL3 (92206942), LODBEIA_P34190 (92208615).
(3) 6-Phospho-D-gluconate => D-Ribulose 5-phosphate. 6-Phospho-D-gluconate + NADP+ <=> D-Ribulose 5-phosphate + CO2 + NADPH + H+ (R01528, EC 1.1.1.44). Catalysed by 6-phosphogluconate dehydrogenase: GND1 (92206638). Alternatively: 6-Phospho-D-gluconate + NAD+ <=> D-Ribulose 5-phosphate + CO2 + NADH + H+ (R10221, EC 1.1.1.343). Catalysed by 6-phosphogluconate dehydrogenase: GND1.
(4) D-Ribulose 5-phosphate <=> D-Xylulose 5-phosphate (R01529, EC 5.1.3.1). Catalysed by ribulose-phosphate 3-epimerase: LODBEIA_P57920 (92210988).
(5) From the product of step 3: D-Ribulose 5-phosphate <=> D-Ribose 5-phosphate. D-Ribose 5-phosphate <=> D-Ribulose 5-phosphate (R01056, EC 5.3.1.6). Catalysed by ribose 5-phosphate isomerase A: RKI1 (92207440).
(6) D-Ribose 5-phosphate + D-Xylulose 5-phosphate <=> Sedoheptulose 7-phosphate + D-Glyceraldehyde 3-phosphate. Sedoheptulose 7-phosphate + D-Glyceraldehyde 3-phosphate <=> D-Ribose 5-phosphate + D-Xylulose 5-phosphate (R01641, EC 2.2.1.1). Catalysed by transketolase: TKL1 (92205912).
(7) Sedoheptulose 7-phosphate + D-Glyceraldehyde 3-phosphate <=> D-Erythrose 4-phosphate + D-Fructose 6-phosphate (R08575, EC 2.2.1.2). Catalysed by transaldolase: TAL1 (92206725).
(8) D-Erythrose 4-phosphate + D-Xylulose 5-phosphate <=> D-Fructose 6-phosphate + D-Glyceraldehyde 3-phosphate. D-Fructose 6-phosphate + D-Glyceraldehyde 3-phosphate <=> D-Erythrose 4-phosphate + D-Xylulose 5-phosphate (R01067, EC 2.2.1.1). Catalysed by transketolase: TKL1.
(9) D-Fructose 6-phosphate <=> alpha-D-Glucose 6-phosphate. alpha-D-Glucose 6-phosphate <=> D-Fructose 6-phosphate (R13199, EC 5.3.1.9). Catalysed by glucose-6-phosphate isomerase: PGI1 (92206950).
(10) alpha-D-Glucose 6-phosphate <=> beta-D-Glucose 6-phosphate (R02739, EC 5.3.1.9). Catalysed by glucose-6-phosphate isomerase: PGI1.

[Reaction sequence 2]
(1) alpha-D-Glucose => alpha-D-Glucose 6-phosphate. ATP + alpha-D-Glucose <=> ADP + alpha-D-Glucose 6-phosphate (R01786, EC 2.7.1.1). Catalysed by hexokinase: HXK1 (92206448), GLK1 (92206802), HXK2 (92206877).
(2) alpha-D-Glucose 6-phosphate <=> D-Fructose 6-phosphate. Reaction R13199 (PGI1), as in step 9 of reaction sequence 1.
(3) D-Fructose 6-phosphate => D-Fructose 1,6-bisphosphate. ATP + D-Fructose 6-phosphate <=> ADP + D-Fructose 1,6-bisphosphate (R00756, EC 2.7.1.11). Catalysed by 6-phosphofructokinase 1: PFK1 (92210625), PFK2 (92211165).
(4) D-Fructose 1,6-bisphosphate <=> Glycerone phosphate + D-Glyceraldehyde 3-phosphate (R01068, EC 4.1.2.13). Catalysed by fructose-bisphosphate aldolase, class II: FBA1 (92210192).
(5) Glycerone phosphate <=> D-Glyceraldehyde 3-phosphate. D-Glyceraldehyde 3-phosphate <=> Glycerone phosphate (R01015, EC 5.3.1.1). Catalysed by triosephosphate isomerase (TIM): TPI1 (92208452).
(6) D-Glyceraldehyde 3-phosphate <=> 3-Phospho-D-glyceroyl phosphate. D-Glyceraldehyde 3-phosphate + Orthophosphate + NAD+ <=> 3-Phospho-D-glyceroyl phosphate + NADH + H+ (R01061, EC 1.2.1.12). Catalysed by glyceraldehyde 3-phosphate dehydrogenase (phosphorylating): TDH3 (92208387).
(7) 3-Phospho-D-glyceroyl phosphate <=> 3-Phospho-D-glycerate. ATP + 3-Phospho-D-glycerate <=> ADP + 3-Phospho-D-glyceroyl phosphate (R01512, EC 2.7.2.3). Catalysed by phosphoglycerate kinase: PGK1 (92209486).
(8) 3-Phospho-D-glycerate <=> 2-Phospho-D-glycerate. 2-Phospho-D-glycerate <=> 3-Phospho-D-glycerate (R01518, EC 5.4.2.11). Catalysed by 2,3-bisphosphoglycerate-dependent phosphoglycerate mutase: GPM2 (92207943), GPM1 (92209845).
(9) 2-Phospho-D-glycerate <=> Phosphoenolpyruvate. 2-Phospho-D-glycerate <=> Phosphoenolpyruvate + H2O (R00658, EC 4.2.1.11). Catalysed by enolase 1/2/3: ENO1 (92205661).
(10) Phosphoenolpyruvate => Pyruvate. ATP + Pyruvate <=> ADP + Phosphoenolpyruvate (R00200, EC 2.7.1.40). Catalysed by pyruvate kinase: CDC19 (92205534).

[Reaction sequence 3]
(1) Acetyl-CoA + Oxaloacetate <=> Citrate. Citrate + CoA <=> Acetyl-CoA + H2O + Oxaloacetate (R00351, EC 2.3.3.1). Catalysed by citrate synthase: CIT1 (92206007).
(2) Citrate => Isocitrate. Citrate <=> cis-Aconitate + H2O (R01325, EC 4.2.1.3). Catalysed by aconitate hydratase: ACO1 (92207009). Then: Isocitrate <=> cis-Aconitate + H2O (R01900, EC 4.2.1.3). Catalysed by aconitate hydratase: ACO1. Alternatively: Citrate <=> Isocitrate (R01324, EC 4.2.1.3). Catalysed by aconitate hydratase: ACO1.
(3) Isocitrate => 2-Oxoglutarate. Isocitrate + NADP+ <=> Oxalosuccinate + NADPH + H+ (R01899, EC 1.1.1.42). Catalysed by isocitrate dehydrogenase: IDP1 (92205341), IDP2 (92206195). Then: Oxalosuccinate <=> 2-Oxoglutarate + CO2 (R00268, EC 1.1.1.42). Catalysed by isocitrate dehydrogenase: IDP1, IDP2. Alternatively: Isocitrate + NADP+ <=> 2-Oxoglutarate + CO2 + NADPH + H+ (R00267, EC 1.1.1.42). Catalysed by isocitrate dehydrogenase: IDP1, IDP2. Alternatively: Isocitrate + NAD+ <=> 2-Oxoglutarate + CO2 + NADH + H+ (R00709, EC 1.1.1.41). Catalysed by isocitrate dehydrogenase (NAD+): IDH1 (92205807), IDH2 (92209825).
(4) 2-Oxoglutarate + Enzyme N6-(lipoyl)lysine => [Dihydrolipoyllysine-residue succinyltransferase] S-succinyldihydrolipoyllysine. 2-Oxoglutarate + Thiamin diphosphate <=> 3-Carboxy-1-hydroxypropyl-ThPP + CO2 (R00621, EC 1.2.4.2). Catalysed by 2-oxoglutarate dehydrogenase E1 component: KGD1 (92207544). Then: 3-Carboxy-1-hydroxypropyl-ThPP + Enzyme N6-(lipoyl)lysine <=> [Dihydrolipoyllysine-residue succinyltransferase] S-succinyldihydrolipoyllysine + Thiamin diphosphate (R03316, EC 1.2.4.2). Catalysed by 2-oxoglutarate dehydrogenase E1 component: KGD1. Alternatively: 2-Oxoglutarate + Enzyme N6-(lipoyl)lysine <=> [Dihydrolipoyllysine-residue succinyltransferase] S-succinyldihydrolipoyllysine + CO2 (R01700, EC 1.2.4.2). Catalysed by 2-oxoglutarate dehydrogenase E1 component: KGD1.
(5) [Dihydrolipoyllysine-residue succinyltransferase] S-succinyldihydrolipoyllysine => Succinyl-CoA + Enzyme N6-(dihydrolipoyl)lysine. Succinyl-CoA + Enzyme N6-(dihydrolipoyl)lysine <=> CoA + [Dihydrolipoyllysine-residue succinyltransferase] S-succinyldihydrolipoyllysine (R02570, EC 2.3.1.61). Catalysed by 2-oxoglutarate dehydrogenase E2 component (dihydrolipoamide succinyltransferase): KGD2 (92206812).
(6) Enzyme N6-(dihydrolipoyl)lysine => Enzyme N6-(lipoyl)lysine. Enzyme N6-(dihydrolipoyl)lysine + NAD+ <=> Enzyme N6-(lipoyl)lysine + NADH + H+ (R07618, EC 1.8.1.4). Catalysed by dihydrolipoyl dehydrogenase: LPD1 (92206884).
(7) Succinyl-CoA <=> Succinate. GTP + Succinate + CoA <=> GDP + Orthophosphate + Succinyl-CoA (R00432, EC 6.2.1.4). Catalysed by succinyl-CoA synthetase alpha subunit: LSC1 (92208166); succinyl-CoA synthetase beta subunit: LSC2 (92206936). Alternatively: ITP + Succinate + CoA <=> IDP + Orthophosphate + Succinyl-CoA (R00727, EC 6.2.1.4). Catalysed by succinyl-CoA synthetase alpha subunit: LSC1; succinyl-CoA synthetase beta subunit: LSC2.
(8) Succinate <=> Fumarate. Quinone + Succinate <=> Hydroquinone + Fumarate (R02164, EC 1.3.5.1). Catalysed by succinate dehydrogenase (ubiquinone) flavoprotein subunit: SDH1 (92207843), SDH12 (92209147); succinate dehydrogenase (ubiquinone) iron-sulfur subunit: SDH2 (92206833); succinate dehydrogenase (ubiquinone) cytochrome b560 subunit: LODBEIA_P01890 (92205385); succinate dehydrogenase (ubiquinone) membrane anchor subunit: LODBEIA_P28910 (92208087), SDH4 (92210569).
(9) Fumarate <=> (S)-Malate. (S)-Malate <=> Fumarate + H2O (R01082, EC 4.2.1.2). Catalysed by fumarate hydratase, class II: FUM11 (92206879), FUM12 (92208420).
(10) (S)-Malate <=> Oxaloacetate. (S)-Malate + NAD+ <=> Oxaloacetate + NADH + H+ (R00342, EC 1.1.1.37). Catalysed by malate dehydrogenase: MDH1 (92205821), MDH1-3 (92208705), MDH1-1 (92210049).

[Reaction sequence 4]
(1) Propanoyl-CoA => Propenoyl-CoA. Propanoyl-CoA + Oxygen <=> Propenoyl-CoA + Hydrogen peroxide (R12356, EC 1.3.3.6). Catalysed by acyl-CoA oxidase: POX1-3 (92208461), PXP2 (92208469).
(2) Propenoyl-CoA => 3-Hydroxypropionyl-CoA. 3-Hydroxypropionyl-CoA <=> Propenoyl-CoA + H2O (R03045, EC 4.2.1.-). Catalysed by multifunctional beta-oxidation protein: FOX2 (92207415).
(3) 3-Hydroxypropionyl-CoA => 3-Hydroxypropanoate. 3-Hydroxypropanoate + CoA <=> 3-Hydroxypropionyl-CoA + H2O (R03158, EC 3.1.2.4). Catalysed by 3-hydroxyisobutyryl-CoA hydrolase: EHD3 (92208064).
(4) 3-Hydroxypropanoate => 3-Oxopropanoate. 3-Hydroxypropanoate + NAD+ <=> 3-Oxopropanoate + NADH + H+ (R01608, EC 1.1.1.59). Catalysed by 3-hydroxyisobutyrate/3-hydroxypropionate dehydrogenase: HPD1 (92209367).
(5) 3-Oxopropanoate => Acetyl-CoA. 3-Oxopropanoate + CoA + NAD+ <=> Acetyl-CoA + CO2 + NADH + H+ (R00705, EC 1.2.1.18, 1.2.1.27). Catalysed by malonate-semialdehyde dehydrogenase (acetylating) / methylmalonate-semialdehyde dehydrogenase: ALD6 (92209196). Alternatively: 3-Oxopropanoate + CoA + NADP+ <=> Acetyl-CoA + CO2 + NADPH + H+ (R00706, EC 1.2.1.18). Catalysed by malonate-semialdehyde dehydrogenase (acetylating) / methylmalonate-semialdehyde dehydrogenase: ALD6.

[Reaction sequence 5]
(1) Acetyl-CoA + Oxaloacetate <=> Citrate. Reaction R00351 (CIT1), as in step 1 of reaction sequence 3.
(2) Citrate => cis-Aconitate. Reaction R01325 (ACO1), as in step 2 of reaction sequence 3.
(3) cis-Aconitate => Isocitrate. Reaction R01900 (ACO1), as in step 2 of reaction sequence 3.
(4) Isocitrate => Glyoxylate. Isocitrate <=> Succinate + Glyoxylate (R00479, EC 4.1.3.1). Catalysed by isocitrate/methylisocitrate lyase: ICL1 (92207788).
(5) Acetyl-CoA + Glyoxylate <=> (S)-Malate. (S)-Malate + CoA <=> Acetyl-CoA + H2O + Glyoxylate (R00472, EC 2.3.3.9). Catalysed by malate synthase: MLS1 (92205791).
(6) (S)-Malate <=> Oxaloacetate. Reaction R00342 (MDH1, MDH1-3, MDH1-1), as in step 10 of reaction sequence 3.

[Reaction sequence 6]
(1) Glycine + Lipoylprotein <=> [Protein]-S8-aminomethyldihydrolipoyllysine + CO2 (R03425, EC 1.4.4.2). Catalysed by glycine cleavage system P protein (glycine dehydrogenase): GCV2 (92205715).
(2) [Protein]-S8-aminomethyldihydrolipoyllysine + Tetrahydrofolate <=> Dihydrolipoylprotein + 5,10-Methylenetetrahydrofolate + Ammonia (R04125, EC 2.1.2.10). Catalysed by glycine cleavage system T protein (aminomethyltransferase): GCV1 (92209390).
(3) Dihydrolipoylprotein => Lipoylprotein. Dihydrolipoylprotein + NAD+ <=> Lipoylprotein + NADH + H+ (R03815, EC 1.8.1.4). Catalysed by dihydrolipoyl dehydrogenase: LPD1.
(4) From the substrate of step 2: Glycine + Tetrahydrofolate => Ammonia + 5,10-Methylenetetrahydrofolate. Glycine + Tetrahydrofolate + NAD+ <=> 5,10-Methylenetetrahydrofolate + Ammonia + CO2 + NADH + H+ (R01221, EC 1.4.1.27). Catalysed by glycine cleavage system P protein (glycine dehydrogenase): GCV2; dihydrolipoyl dehydrogenase: LPD1; glycine cleavage system T protein (aminomethyltransferase): GCV1; glycine cleavage system H protein: GCV3 (92206570).

[Reaction sequence 7]
(1) 3-Phospho-D-glycerate => 3-Phosphonooxypyruvate. 3-Phospho-D-glycerate + NAD+ <=> 3-Phosphonooxypyruvate + NADH + H+ (R01513, EC 1.1.1.95). Catalysed by D-3-phosphoglycerate dehydrogenase / 2-oxoglutarate reductase: SER33 (92205845).
(2) 3-Phosphonooxypyruvate => O-Phospho-L-serine. O-Phospho-L-serine + 2-Oxoglutarate <=> 3-Phosphonooxypyruvate + L-Glutamate (R04173, EC 2.6.1.52). Catalysed by phosphoserine aminotransferase: SER1 (92207741).
(3) O-Phospho-L-serine => L-Serine. O-Phospho-L-serine + H2O <=> L-Serine + Orthophosphate (R00582, EC 3.1.3.3). Catalysed by phosphoserine phosphatase: SER2 (92209612).

[Reaction sequence 8 (genes listed for only part of it)]
(1) CO2 + D-Ribulose 1,5-bisphosphate => 3-Phospho-D-glycerate. Reaction R00024. No gene is listed for this step.
(2) 3-Phospho-D-glycerate <=> 3-Phospho-D-glyceroyl phosphate. Reaction R01512 (PGK1), as in step 7 of reaction sequence 2.
(3) 3-Phospho-D-glyceroyl phosphate <=> D-Glyceraldehyde 3-phosphate. Reaction R01061 (TDH3), as in step 6 of reaction sequence 2.
(4) D-Glyceraldehyde 3-phosphate <=> Glycerone phosphate. Reaction R01015 (TPI1), as in step 5 of reaction sequence 2.
(5) D-Glyceraldehyde 3-phosphate + Glycerone phosphate <=> D-Fructose 1,6-bisphosphate. Reaction R01068 (FBA1), as in step 4 of reaction sequence 2.
(6) D-Fructose 1,6-bisphosphate => D-Fructose 6-phosphate. D-Fructose 1,6-bisphosphate + H2O <=> D-Fructose 6-phosphate + Orthophosphate (R00762, EC 3.1.3.11). Catalysed by fructose-1,6-bisphosphatase I: FBP1 (92208437).
(7) D-Fructose 6-phosphate + D-Glyceraldehyde 3-phosphate <=> D-Erythrose 4-phosphate + D-Xylulose 5-phosphate. Reaction R01067 (TKL1), as in step 8 of reaction sequence 1.
(8) D-Erythrose 4-phosphate + Glycerone phosphate => Sedoheptulose 1,7-bisphosphate. Sedoheptulose 1,7-bisphosphate <=> Glycerone phosphate + D-Erythrose 4-phosphate (R01829, EC 4.1.2.13). Catalysed by fructose-bisphosphate aldolase, class II: FBA1.
(9) From the product of step 7: D-Erythrose 4-phosphate + D-Fructose 6-phosphate <=> Sedoheptulose 7-phosphate + D-Glyceraldehyde 3-phosphate. Reaction R08575 (TAL1), as in step 7 of reaction sequence 1.
(10) From the product of step 8: Sedoheptulose 1,7-bisphosphate => Sedoheptulose 7-phosphate. Reaction R01845. No gene is listed for this step.
(11) Sedoheptulose 7-phosphate + D-Glyceraldehyde 3-phosphate <=> D-Ribose 5-phosphate + D-Xylulose 5-phosphate. Reaction R01641 (TKL1), as in step 6 of reaction sequence 1.
(12) D-Ribose 5-phosphate <=> D-Ribulose 5-phosphate. Reaction R01056 (RKI1), as in step 5 of reaction sequence 1.
(13) From the product of step 11: D-Xylulose 5-phosphate <=> D-Ribulose 5-phosphate. Reaction R01529 (LODBEIA_P57920), as in step 4 of reaction sequence 1.
(14) D-Ribulose 5-phosphate => D-Ribulose 1,5-bisphosphate. Reaction R01523. No gene is listed for this step.

[Reaction sequence 9 (genes listed for only part of it)]
(1) D-Ribulose 1,5-bisphosphate => 2-Phosphoglycolate + 3-Phospho-D-glycerate. Reaction R03140. No gene is listed for this step.
(2) 2-Phosphoglycolate => Glycolate. Reaction R01334. No gene is listed for this step.
(3) Glycolate + Oxygen => Glyoxylate + Hydrogen peroxide. Reaction R00475. No gene is listed for this step.
(4) Hydrogen peroxide => Oxygen. 2 Hydrogen peroxide <=> Oxygen + 2 H2O (R00009, EC 1.11.1.6). Catalysed by catalase: CAT1 (92205397).
(5) From the product of step 3: Glyoxylate + L-Glutamate => 2-Oxoglutarate + Glycine. Glycine + 2-Oxoglutarate <=> Glyoxylate + L-Glutamate (R00372, EC 2.6.1.44). Catalysed by alanine-glyoxylate transaminase / serine-glyoxylate transaminase / serine-pyruvate transaminase: LODBEIA_P40550 (92209251).
- Alternative to step 5: Glyoxylate => Glycine. L-Alanine + Glyoxylate <=> Pyruvate + Glycine (R00369, EC 2.6.1.44). Catalysed by alanine-glyoxylate transaminase / serine-glyoxylate transaminase / serine-pyruvate transaminase: LODBEIA_P40550.
(6) Glycine => L-Serine. 5,10-Methylenetetrahydrofolate + Glycine + H2O <=> Tetrahydrofolate + L-Serine (R00945, EC 2.1.2.1). Catalysed by glycine hydroxymethyltransferase: SHM2 (92209269), LODBEIA_P60830 (92211279).
(7) L-Serine + Glyoxylate <=> Hydroxypyruvate + Glycine (R00588, EC 2.6.1.45). Catalysed by alanine-glyoxylate transaminase / serine-glyoxylate transaminase / serine-pyruvate transaminase: LODBEIA_P40550.
(8) Hydroxypyruvate => D-Glycerate. Reaction R01388 or R01392. No gene is listed for this step.
(9) D-Glycerate => 3-Phospho-D-glycerate. ATP + D-Glycerate <=> ADP + 3-Phospho-D-glycerate (R01514, EC 2.7.1.31). Catalysed by D-glycerate 3-kinase: LODBEIA_P19570 (92207153).
(10) From the product of step 7: Glycine => Ammonia. Reaction R01221 (GCV2, LPD1, GCV1, GCV3), as in step 4 of reaction sequence 6.

[Reaction sequence 10 (genes listed for only part of it)]
(1) Phosphoenolpyruvate => Oxaloacetate. Reaction R00345. No gene is listed for this step.
(2) Oxaloacetate <=> L-Aspartate. L-Aspartate + 2-Oxoglutarate <=> Oxaloacetate + L-Glutamate (R00355, EC 2.6.1.1). Catalysed by aspartate aminotransferase, cytoplasmic: AAT21 (92207031); aspartate aminotransferase, mitochondrial: AAT1 (92205674).
(3) L-Aspartate <=> Oxaloacetate. Reaction R00355 (AAT21, AAT1), as in step 2 of reaction sequence 10.
(4) Oxaloacetate <=> (S)-Malate. Reaction R00342 (MDH1, MDH1-3, MDH1-1), as in step 10 of reaction sequence 3.
(5) (S)-Malate <=> Pyruvate. (S)-Malate + NAD+ <=> Pyruvate + CO2 + NADH + H+ (R00214, EC 1.1.1.38). Catalysed by malate dehydrogenase (oxaloacetate-decarboxylating): MAE1 (92209438).
(6) Pyruvate <=> L-Alanine. L-Alanine + 2-Oxoglutarate <=> Pyruvate + L-Glutamate (R00258, EC 2.6.1.2). Catalysed by alanine transaminase: ALT1 (92208719).
(7) L-Alanine <=> Pyruvate. Reaction R00258 (ALT1), as in step 6 of reaction sequence 10.
(8) Pyruvate => Phosphoenolpyruvate. Reaction R00206. No gene is listed for this step.

[Further reactions]
- Acetoacetyl-CoA <=> Acetyl-CoA. 2 Acetyl-CoA <=> CoA + Acetoacetyl-CoA (R00238, EC 2.3.1.9). Catalysed by acetyl-CoA C-acetyltransferase: ERG10 (92209562).
- Pyruvate => Oxaloacetate. ATP + Pyruvate + HCO3- <=> ADP + Orthophosphate + Oxaloacetate (R00344, EC 6.4.1.1). Catalysed by pyruvate carboxylase: PYC2 (92210272).
- Acetate => Acetyl-CoA. ATP + Acetate + CoA <=> AMP + Diphosphate + Acetyl-CoA (R00235, EC 6.2.1.1). Catalysed by acetyl-CoA synthetase: ACS2 (92207939), ACS1 (92208919).
- Glycerone => Glycerone phosphate. ATP + Glycerone <=> ADP + Glycerone phosphate (R01011, EC 2.7.1.29). Catalysed by triose/dihydroxyacetone kinase / FAD-AMP lyase (cyclizing): DAK2 (92206529).
- Oxaloacetate => Phosphoenolpyruvate. ATP + Oxaloacetate <=> ADP + Phosphoenolpyruvate + CO2 (R00341, EC 4.1.1.49). Catalysed by phosphoenolpyruvate carboxykinase (ATP): PCK1 (92206231).
- O-Acetyl-L-serine + Hydrogen sulfide => L-Cysteine. O-Acetyl-L-serine + Hydrogen sulfide <=> L-Cysteine + Acetate (R00897, EC 2.5.1.47). Catalysed by cysteine synthase: LODBEIA_P42600 (92209456), LODBEIA_P58400 (92211036); O-acetylhomoserine/O-acetylserine sulfhydrylase: MET15 (92210157).
- D-Ribose 5-phosphate <=> 5-Phospho-alpha-D-ribose 1-diphosphate. ATP + D-Ribose 5-phosphate <=> AMP + 5-Phospho-alpha-D-ribose 1-diphosphate (R01049, EC 2.7.6.1). Catalysed by ribose-phosphate pyrophosphokinase: LODBEIA_P00110 (92205207), PRS1 (92205710), LODBEIA_P11570 (92206353), LODBEIA_P11780 (92206374), LODBEIA_P21090 (92207305), PRS5 (92207752), LODBEIA_P30880 (92208284), LODBEIA_P39170 (92209113), LODBEIA_P47270 (92209923), LODBEIA_P47480 (92209944), LODBEIA_P50010 (92210197), LODBEIA_P57510 (92210947).
- Pyruvate => Acetyl-CoA. Pyruvate + CoA + NAD+ <=> Acetyl-CoA + CO2 + NADH + H+ (R00209, EC 1.2.1.104). Catalysed by pyruvate dehydrogenase E1 component subunit alpha: PDA1 (92209202); pyruvate dehydrogenase E1 component subunit beta: PDB1 (92210280); dihydrolipoyl dehydrogenase: LPD1; pyruvate dehydrogenase E2 component (dihydrolipoyllysine-residue acetyltransferase): LAT1 (92211126).
- Butanoyl-CoA => Crotonoyl-CoA. Butanoyl-CoA + FAD <=> FADH2 + Crotonoyl-CoA (R01175, EC 1.3.3.6). Catalysed by acyl-CoA oxidase: POX1-3, PXP2.
- 2-Oxoglutarate => Succinyl-CoA. 2-Oxoglutarate + CoA + NAD+ <=> Succinyl-CoA + CO2 + NADH + H+ (R08549, EC 1.2.1.105). Catalysed by 2-oxoglutarate dehydrogenase E1 component: KGD1; dihydrolipoyl dehydrogenase: LPD1; 2-oxoglutarate dehydrogenase E2 component (dihydrolipoamide succinyltransferase): KGD2.
- alpha-D-Glucose 6-phosphate <=> beta-D-Fructose 6-phosphate (R02740, EC 5.3.1.9). Catalysed by glucose-6-phosphate isomerase: PGI1.
- L-Serine => Ammonia + Pyruvate. L-Serine <=> Pyruvate + Ammonia (R00220, EC 4.3.1.17, 4.3.1.19). Catalysed by threonine dehydratase: ILV1 (92207743); L-serine/L-threonine ammonia-lyase: LODBEIA_P34820 (92208678), CHA1 (92209672).
- Formate => CO2. Formate + NAD+ <=> H+ + CO2 + NADH (R00519, EC 1.17.1.9). Catalysed by formate dehydrogenase: FDH1 (92206645), LODBEIA_P50710 (92210267).
- D-Gluconic acid => 6-Phospho-D-gluconate. ATP + D-Gluconic acid <=> ADP + 6-Phospho-D-gluconate (R01737, EC 2.7.1.12). Catalysed by gluconokinase: LODBEIA_P43690 (92209565).
- Formaldehyde => Formate. S-Formylglutathione + H2O <=> Formate + Glutathione (R00527, EC 3.1.2.12). Catalysed by S-formylglutathione hydrolase: LODBEIA_P19230 (92207119).
- Formaldehyde => Formate. S-(Hydroxymethyl)glutathione + NAD+ <=> S-Formylglutathione + NADH + H+ (R06983, EC 1.1.1.284). Catalysed by S-(hydroxymethyl)glutathione dehydrogenase / alcohol dehydrogenase: FDH3 (92207184).
- Formamide => Formate + Ammonia. Formamide + H2O <=> Formate + Ammonia (R00524, EC 3.5.1.49). Catalysed by formamidase: LODBEIA_P34420 (92208638).

Name of this pathway: Carbon metabolism - Lodderomyces beijingensis
KEGG pathway lbg01200
Class: Pathway map

[Modules complete in this genome]
- Serine biosynthesis, glycerate-3P => serine (M00020)
- Citrate cycle, first carbon oxidation, oxaloacetate => 2-oxoglutarate (M00010)
- Citrate cycle, second carbon oxidation, 2-oxoglutarate => oxaloacetate (M00011)
- Glyoxylate cycle (M00012)
- Glycolysis, core module involving three-carbon compounds (M00002)
- Pentose phosphate pathway (Pentose phosphate cycle) (M00004)
- PRPP biosynthesis, ribose-5P => PRPP (M00005)
- Pentose phosphate pathway, oxidative phase, glucose-6P => ribulose-5P (M00006)
- Glycolysis (Embden-Meyerhof pathway), glucose => pyruvate (M00001)
- Pentose phosphate pathway, non-oxidative phase, fructose-6P => ribose-5P (M00007)
- Citrate cycle (TCA cycle, Krebs cycle) (M00009)
- Malonate semialdehyde pathway, propanoyl-CoA => acetyl-CoA (M00013)
- Glycine cleavage system (M00621)
- Pyruvate oxidation, pyruvate => acetyl-CoA (M00307)
